The Consensus Genome-Scale Metabolic Model of Yeast (hongzhonglu/digital_cell_course): Nitrogen metabolism
Organism: Saccharomyces cerevisiae S288C
6 reactions and 2 genes.

1. bicarbonate formation (r_1664)
   CO2 + H2O <=> bicarbonate + H+  (mitochondrion)
   KEGG R00132; MetaNetX MNXR100482

2. bicarbonate formation (r_1665)
   CO2 + H2O <=> bicarbonate + H+  (nucleus)
   KEGG R00132; MetaNetX MNXR100482

3. bicarbonate formation (r_1667)
   CO2 + H2O <=> bicarbonate + H+  (cytoplasm)
   Genes: NCE103
   KEGG R00132; MetaNetX MNXR100482

4. bicarbonate formation (r_1668)
   CO2 + H2O <=> bicarbonate + H+  (extracellular)
   KEGG R00132; MetaNetX MNXR100482

5. nitric oxide, NADH2:oxygen oxidoreductase (r_4254), EC 1.14.12.17
   NADH + 2 oxygen + 2 nitric oxide => H+ + NAD + 2 nitrate  (cytoplasm)
   Genes: YHB1
   KEGG R05724; MetaNetX MNXR101996
   Note: added after new annotation (PR #142) | MetaNetX ID curated (PR #220) | KEGG ID curated (PR #220)

6. nitric oxide, NADPH2:oxygen oxidoreductase (r_4255), EC 1.14.12.17
   NADPH + 2 oxygen + 2 nitric oxide => H+ + NADP(+) + 2 nitrate  (cytoplasm)
   Genes: YHB1
   KEGG R05725; MetaNetX MNXR101997
   Note: added after new annotation (PR #142)

Genes: NCE103, YHB1